Path2Models BMID000000140733: Biosynthesis of unsaturated fatty acids
Organism: Helicobacter pylori (strain ATCC 700392 / 26695)
5 reactions and 4 genes.
The model assigns no subsystems; reactions are grouped by the KEGG pathway of their KEGG reaction, so a group may be only a fragment of its pathway. Arrows are two-way because the pipeline did not curate directions.

reaction | equation | compartment | EC | gene rule | PMID
MNXR1839_i: R07765 | H(+) + NADH(2-) + (2E)-Octadecenoyl-[acp] <=> Octadecanoyl-[acyl-carrier protein] + NAD(+) | intracellular | 1.3.1.93 | HP0195 | -
MNXR148_i: R07764 | H2O + (2E)-Octadecenoyl-[acp] <=> 3-Hydroxyoctadecanoyl-[acp] | intracellular | 4.2.1.134 | HP1376 | -
MNXR192_i: R07763 | H(+) + 3-Oxostearoyl-[acp] + NADPH <=> 3-Hydroxyoctadecanoyl-[acp] + NADP(+) | intracellular | 1.1.1.100 | HP0561 | -
MNXR60504_i: R07759 | H(+) + 3-oxooctadecanoyl-CoA(4-) + NADPH <=> 3-hydroxyoctadecanoyl-CoA(4-) + NADP(+) | intracellular | 1.1.1.-, 1.1.1.211, 1.1.1.330 | HP0561 | -
MNXR36453_i: R07762 | CO(2) + 3-Oxostearoyl-[acp] + holo-[acyl-carrier protein] <=> carboxyacetyl-[acyl-carrier protein] + palmitoyl-[acyl-carrier protein] | intracellular | 2.3.1.179, 2.3.1.199, 2.3.1.41 | HP0558 | -

Genes: HP0195, HP1376, HP0558, HP0561